# Benzoate degradation I (SMP0515637)

Organism: Edwardsiella tarda ATCC 23685
Category: Metabolite Pathway / Metabolic
Propagated by homology from SMP0246328

## Description
Benzoate, an environmental pollutant, is utilized by bacteria such as Aromatoleum aromaticum to yield energy and carbon. While the precise transport mechanisms remain under research, it is proposed that benzoate is transported across the cell membrane passively or actively via transport proteins such as permeases and porins. Benzoate is then converted to benzoyl-CoA by benzoate-CoA ligase. Benzoyl-CoA then undergoes further degradation, catalyzed by enzymes like benzoyl-CoA reductase, leading to the formation of intermediate cyclohexane compounds which are ultimately converted into central metabolites that can enter the citrate cycle for further energy generation